Transport reactions in Homo sapiens (part 21 of 21)
Subsystem of blankName (saracardoso/Metabolic_Models), a genome-scale metabolic model of Homo sapiens. It holds 4034 reactions and 586 genes.

Boundary reactions, extracellular, both ways: lathosterol.